A KEGG organism pathway
Organism: Staphylococcus epidermidis SEI (Prokaryotes > Bacteria > Bacilli > Staphylococcus)
The steps and any description are KEGG's general ones. This genome's genes are matched to them by orthology.

## Reaction sequence 1
Step 1: Sulfate => Adenylyl sulfate. ATP + Sulfate <=> Diphosphate + Adenylyl sulfate (R00529, EC 2.7.7.4). Catalysed by sulfate adenylyltransferase: sat (DP17_1111).
Step 2: Adenylyl sulfate => 3'-Phosphoadenylyl sulfate. ATP + Adenylyl sulfate <=> ADP + 3'-Phosphoadenylyl sulfate (R00509, EC 2.7.1.25). Catalysed by adenylylsulfate kinase: cysC (DP17_1110).
Step 3: 3'-Phosphoadenylyl sulfate => Sulfite. Thioredoxin + 3'-Phosphoadenylyl sulfate <=> Thioredoxin disulfide + Sulfite + Adenosine 3',5'-bisphosphate (R02021, EC 1.8.4.8). Catalysed by phosphoadenosine phosphosulfate reductase: DP17_1117.
Step 4: Sulfite => Hydrogen sulfide. Hydrogen sulfide + 3 NADP+ + 3 H2O <=> Sulfite + 3 NADPH + 3 H+ (R00858, EC 1.8.1.2). Catalysed by sulfite reductase (NADPH) flavoprotein alpha-component: DP17_1116; sulfite reductase (NADPH) hemoprotein beta-component: cysI (DP17_1115).

## Further reactions
* Hydrogen sulfide => L-Cysteine. O-Acetyl-L-serine + Hydrogen sulfide <=> L-Cysteine + Acetate (R00897, EC 2.5.1.47). Catalysed by cysteine synthase: cysK (DP17_1571).

## Other genes on the map
* DP17_1779: thiosulfate dehydrogenase (quinone) large subunit [K16937; EC 1.8.5.2]

The pathway described above: Sulfur cycle - Staphylococcus epidermidis SEI
KEGG pathway seps01320
Class: Pathway map

## Modules complete in this genome
* Cysteine biosynthesis, serine => cysteine (M00021)
* Assimilatory sulfate reduction, sulfate => H2S (M00176)
